One subsystem of Integrated_model_2008_MOPS_acetate_lb1000_GPR_C0605_bio080 (medeirosfilho1/Integration-paeruginosa), a genome-scale metabolic model of Pseudomonas aeruginosa PAO1: 15 reactions.
The model file names no subsystems; reactions are grouped by the subsystem or pathway that their identifiers have in BiGG, VMH, KEGG or MetaCyc, so a group may be only a fragment of its pathway.

1. Alkaline phosphatase  Dihydroneopterin, EC 3.1.3.1
   2-Amino-4-hydroxy-6-(erythro-1,2,3-trihydroxypropyl)dihydropteridine triphosphate + 3 H2O → Dihydroneopterin + 2 H+ + 3 Phosphate  (cytosol)

2. 2-amino-4-hydroxy-6-hydroxymethyldihydropteridine diphosphokinase
   2 Amino 4 hydroxy 6 hydroxymethyl 7 8 dihydropteridine C7H9N5O2 + ATP C10H12N5O13P3 → 2 Amino 4 hydroxy 6 hydroxymethyl 7 8 dihydropteridine diphosphate C7H8N5O8P2 + AMP C10H12N5O7P + H+  (cytosol)

3. 2-amino-4-hydroxy-6-hydroxymethyldihydropteridine diphosphokinase
   2 Amino 4 hydroxy 6 hydroxymethyl 7 8 dihydropteridine C7H9N5O2 + ATP C10H12N5O13P3 → 2 Amino 4 hydroxy 6 hydroxymethyl 7 8 dihydropteridine diphosphate C7H8N5O8P2 + AMP C10H12N5O7P + H+  (cytosol)

4. Formyltetrahydrofolate deformylase, EC 3.5.1.10
   10-Formyltetrahydrofolate + H2O → Formate + H+ + 5,6,7,8-Tetrahydrofolate  (cytosol)

5. Glycine Cleavage System, EC 1.4.4.2, 1.8.1.4, 2.1.2.10
   Glycine + NAD+ + 5,6,7,8-Tetrahydrofolate → CO2 + 5,10-Methylenetetrahydrofolate + NADH + Ammonium  (cytosol)

6. Methylenetetrahydrofolate dehydrogenase (NADP), EC 1.5.1.5
   5,10-Methylenetetrahydrofolate + NADP+ → 5,10-Methenyltetrahydrofolate + NADPH  (cytosol)

7. Methenyltetrahydrofolate cyclohydrolase, EC 1.5.1.15, 3.5.4.9
   H2O + 5,10-Methenyltetrahydrofolate → 10-Formyltetrahydrofolate + H+  (cytosol)

8. Formyltetrahydrofolate deformylase, EC 3.5.1.10
   10-Formyltetrahydrofolate + H2O → Formate + H+ + 5,6,7,8-Tetrahydrofolate  (cytosol)

9. Glycine Cleavage System, EC 1.4.4.2, 1.8.1.4, 2.1.2.10
   Glycine + NAD+ + 5,6,7,8-Tetrahydrofolate → CO2 + 5,10-Methylenetetrahydrofolate + NADH + Ammonium  (cytosol)

10. 5,10-methylenetetrahydrofolate reductase (NADH), EC 1.5.1.20
   2 H+ + 5,10-Methylenetetrahydrofolate + NADH → 5-Methyltetrahydrofolate + NAD+  (cytosol)

11. Glycine Cleavage System, EC 1.4.4.2, 1.8.1.4, 2.1.2.10
   Glycine + NAD+ + 5,6,7,8-Tetrahydrofolate → CO2 + 5,10-Methylenetetrahydrofolate + NADH + Ammonium  (cytosol)

12. TetrahydrofolateL glutamate gamma ligase  ADP forming, EC 6.3.2.17
   ATP C10H12N5O13P3 + L-Glutamate + 5,6,7,8-Tetrahydrofolate → ADP C10H12N5O10P2 + H+ + Phosphate + Tetrahydrofolyl Glu 2 C24H27N8O9  (cytosol)

13. TetrahydrofolateL glutamate gamma ligase  ADP forming, EC 6.3.2.17
   ADP C10H12N5O10P2 + H+ + Phosphate + Tetrahydrofolyl Glu 2 C24H27N8O9 → ATP C10H12N5O13P3 + L-Glutamate + 5,6,7,8-Tetrahydrofolate  (cytosol)

14. Methenyltetrahydrofolate cyclohydrolase, EC 1.5.1.15, 3.5.4.9
   10-Formyltetrahydrofolate + H+ → H2O + 5,10-Methenyltetrahydrofolate  (cytosol)

15. Methylenetetrahydrofolate dehydrogenase (NADP), EC 1.5.1.5
   5,10-Methenyltetrahydrofolate + NADPH → 5,10-Methylenetetrahydrofolate + NADP+  (cytosol)

Subsystem: Folate Metabolism